Path2Models BMID000000140335: Tetracycline biosynthesis
Organism: Prochlorococcus marinus (strain SARG / CCMP1375 / SS120)
1 reaction and 4 genes.
The model assigns no subsystems; reactions are grouped by the KEGG pathway of their KEGG reaction, so a group may be only a fragment of its pathway. Arrows are two-way because the pipeline did not curate directions.

reaction | equation | compartment | EC | gene rule | PMID
Acetyl-CoA:carbon-dioxide ligase (ADP-forming) | H(+) + malonyl-CoA(5-) + ADP + phosphate <=> acetyl-CoA(4-) + ATP + bicarbonate | intracellular | 6.4.1.2 | Pro0027 or Pro0074 or Pro0534 or Pro0859 | -